One subsystem of 847.8 (emmamglass/ProbioticsAndWomensHealth), a genome-scale metabolic model of Oxalobacter formigenes: 39 reactions and 16 genes.
The model file names no subsystems; reactions are grouped by the subsystem or pathway that their identifiers have in BiGG, VMH, KEGG or MetaCyc, so a group may be only a fragment of its pathway.
Gene identifiers with a prefix, such as kmi:VW41_15805, appear to be sequence matches in KEGG and can belong to other species.

- ATP + Acetyl-CoA + H2CO3 => Malonyl-CoA + ADP + Phosphate + H+ in the cytosol. ACCOACr (EC 6.4.1.2), encoded by kmi:VW41_15805 or ofo:BRW83_0518 or ofo:BRW83_0769 or ofo:BRW83_2156 or ofo:BRW83_0519.
- H+ + Malonyl-CoA + ACP <=> CoA + Malonyl-acyl-carrierprotein- in the cytosol. FabD (EC 2.3.1.39, 2.3.1.85, 2.3.1.86), encoded by ofo:BRW83_2101 or ofo:BRW83_1382.
- Butyryl-ACP + Malonyl-acyl-carrierprotein- <=> CO2 + 3-Oxohexanoyl-[acp] + ACP in the cytosol. 3-oxo-hexanoyl-[acyl-carrier protein] synthase (EC 2.3.1.179, 2.3.1.180, 2.3.1.41), encoded by ofo:BRW83_2098.
- D-3-Hydroxyhexanoyl-[acp] + NADP <=> 3-Oxohexanoyl-[acp] + NADPH in the cytosol. 3-Hydroxyhexanoyl-[Acyl-Carrier Protein] Reductase (EC 1.1.1.100, 2.3.1.85, 2.3.1.86), encoded by gma:AciX8_1868 or cbol:CGC65_09745 or drc:G0Q07_19920 or ofo:BRW83_2100.
- Myristoyl-ACP + Malonyl-acyl-carrierprotein- <=> CO2 + 3-oxohexadecanoyl-acp + ACP in the cytosol. 3-oxoacyl-[acyl-carrier-protein] synthase (EC 2.3.1.179, 2.3.1.180, 2.3.1.41), encoded by ofo:BRW83_2098.
- R-3-hydroxypalmitoyl-acyl-carrierprotein- + NADP + 2 H+ <=> 3-oxohexadecanoyl-acp + NADPH in the cytosol. (3R)-3-Hydroxypalmitoyl-[acyl-carrier-protein]:NADP+ oxidoreductase (EC 1.1.1.100, 2.3.1.85, 2.3.1.86), encoded by gma:AciX8_1868 or cbol:CGC65_09745 or drc:G0Q07_19920 or ofo:BRW83_2100.
- Octanoyl-ACP + Malonyl-acyl-carrierprotein- <=> CO2 + 3-oxodecanoyl-acp + ACP in the cytosol. 3-oxo-decanoyl-[acyl-carrier protein] synthase (EC 2.3.1.179, 2.3.1.180, 2.3.1.41), encoded by ofo:BRW83_2098.
- (R)-3-Hydroxydecanoyl-[acyl-carrier protein] + NADP <=> 3-oxodecanoyl-acp + NADPH + H+ in the cytosol. (3R)-3-Hydroxydecanoyl-[acyl-carrier-protein]:NADP+ oxidoreductase (EC 1.1.1.100, 2.3.1.85, 2.3.1.86), encoded by gma:AciX8_1868 or cbol:CGC65_09745 or drc:G0Q07_19920 or ofo:BRW83_2100.
- Dodecanoyl-ACP + Malonyl-acyl-carrierprotein- <=> CO2 + 3-oxotetradecanoyl-acp + ACP in the cytosol. Beta-Ketoacyl-Acp Synthetase (EC 2.3.1.179, 2.3.1.180, 2.3.1.41), encoded by ofo:BRW83_2098.
- HMA + NADP <=> 3-oxotetradecanoyl-acp + NADPH in the cytosol. 3-Oxo-Meristoyl-[Acyl-Carrier Protein] Reductase (EC 1.1.1.100, 2.3.1.85, 2.3.1.86), encoded by gma:AciX8_1868 or cbol:CGC65_09745 or drc:G0Q07_19920 or ofo:BRW83_2100.
- H+ + Hexanoyl-ACP + Malonyl-acyl-carrierprotein- <=> CO2 + 3-oxooctanoyl-acp + ACP in the cytosol. 3-oxo-octanoyl-[acyl-carrier protein] synthase (EC 2.3.1.179, 2.3.1.180, 2.3.1.41), encoded by ofo:BRW83_2098.
- (R)-3-Hydroxyoctanoyl-[acyl-carrier protein] + NADP <=> 3-oxooctanoyl-acp + NADPH + H+ in the cytosol. (3R)-3-Hydroxyoctanoyl-[acyl-carrier-protein]:NADP+ oxidoreductase (EC 1.1.1.100, 2.3.1.85, 2.3.1.86), encoded by gma:AciX8_1868 or cbol:CGC65_09745 or drc:G0Q07_19920 or ofo:BRW83_2100.
- Malonyl-acyl-carrierprotein- + Acetyl-ACP <=> CO2 + Acetoacetyl-ACP + ACP in the cytosol. Acetoacetyl-[Acyl-Carrier Protein] Synthase (EC 2.3.1.179, 2.3.1.180, 2.3.1.41), encoded by ofo:BRW83_2098.
- (R)-3-Hydroxybutanoyl-[acyl-carrier protein] + NADP <=> Acetoacetyl-ACP + NADPH in the cytosol. (3R)-3-Hydroxybutanoyl-[acyl-carrier protein]:NADP+ oxidoreductase (EC 1.1.1.100, 2.3.1.85, 2.3.1.86), encoded by gma:AciX8_1868 or cbol:CGC65_09745 or drc:G0Q07_19920 or ofo:BRW83_2100.
- Decanoyl-ACP + Malonyl-acyl-carrierprotein- <=> CO2 + 3-oxododecanoyl-acp + ACP in the cytosol. 3-oxo-dodecanoyl-[acyl-carrier protein] synthase (EC 2.3.1.179, 2.3.1.180, 2.3.1.41), encoded by ofo:BRW83_2098.
- D-3-Hydroxydodecanoyl-[acp] + NADP <=> 3-oxododecanoyl-acp + NADPH in the cytosol. 3-Oxo-Dodecanoyl-[Acyl-Carrier Protein] Reductase (EC 1.1.1.100, 2.3.1.85, 2.3.1.86), encoded by gma:AciX8_1868 or cbol:CGC65_09745 or drc:G0Q07_19920 or ofo:BRW83_2100.
- H+ + hexadecanoyl-acp + Malonyl-acyl-carrierprotein- <=> 3-Oxostearoyl-[acp] + CO2 + ACP in the cytosol. 3-Oxoacyl-[Acyl-Carrier-Protein] Synthase Homolog (EC 2.3.1.-, 2.3.1.179, 2.3.1.41), encoded by ofo:BRW83_2098.
- Myristoyl-ACP + NAD <=> (2E)-Tetradecenoyl-[acp] + NADH + 2 H+ in the cytosol. C-acyltransferase(decarboxylating, oxoacyl- and enoyl-reducing) (EC 1.3.1.9, 2.3.1.86), encoded by ofo:BRW83_0868.
- NADP + Myristoyl-ACP <=> NADPH + 2 H+ + (2E)-Tetradecenoyl-[acp] in the cytosol. C-acyltransferase(decarboxylating, oxoacyl- and enoyl-reducing and (EC 1.3.1.10, 2.3.1.85), encoded by ofo:BRW83_0868.
- HMA <=> H2O + (2E)-Tetradecenoyl-[acp] in the cytosol. Fatty-Acid Synthase (EC 2.3.1.85, 2.3.1.86, 4.2.1.59), encoded by ofo:BRW83_2000.
- (R)-3-Hydroxyoctanoyl-[acyl-carrier protein] <=> H2O + (2E)-Octenoyl-[acp] in the cytosol. Fatty-Acid Synthase (EC 2.3.1.85, 2.3.1.86, 4.2.1.58), encoded by ofo:BRW83_2000.
- (2E)-Octenoyl-[acp] + NADPH + H+ <=> NADP + Octanoyl-ACP in the cytosol. Enoyl-[Acyl-Carrier-Protein] Reductase (Nadph) (N-C8:0) (EC 1.3.1.10, 1.3.1.39, 2.3.1.85), encoded by ofo:BRW83_0868.
- NAD + Octanoyl-ACP <=> NADH + H+ + (2E)-Octenoyl-[acp] in the cytosol. Trans Oct-2-Enoyl-[Acp] Reductase (EC 1.3.1.9, 2.3.1.86), encoded by ofo:BRW83_0868.
- D-3-Hydroxyhexanoyl-[acp] <=> H2O + (2E)-Hexenoyl-[acp] in the cytosol. Fatty-Acid Synthase (EC 2.3.1.85, 2.3.1.86, 4.2.1.58), encoded by ofo:BRW83_2000.
- (2E)-Hexenoyl-[acp] + NADPH + H+ <=> Hexanoyl-ACP + NADP in the cytosol. Enoyl-[Acyl-Carrier-Protein] Reductase (Nadph) (N-C6:0) (EC 1.3.1.10, 1.3.1.39, 2.3.1.85), encoded by ofo:BRW83_0868.
- NAD + Hexanoyl-ACP <=> NADH + H+ + (2E)-Hexenoyl-[acp] in the cytosol. Trans Hex-2-Enoyl-[Acp]-Reductase (EC 1.3.1.9, 2.3.1.86), encoded by ofo:BRW83_0868.
- (R)-3-Hydroxydecanoyl-[acyl-carrier protein] <=> H2O + H+ + (2E)-Decenoyl-[acp] in the cytosol. Fatty-Acid Synthase (EC 2.3.1.85, 2.3.1.86, 4.2.1.58), encoded by ofo:BRW83_2000.
- Decanoyl-ACP + NAD <=> (2E)-Decenoyl-[acp] + NADH + 2 H+ in the cytosol. 2enoyl-acp reductase (c10:0) (EC 1.3.1.9, 2.3.1.86), encoded by ofo:BRW83_0868.
- NADPH + 2 H+ + (2E)-Decenoyl-[acp] <=> NADP + Decanoyl-ACP in the cytosol. Enoyl-[Acyl-Carrier-Protein] Reductase (Nadph) (N-C10:0) (EC 1.3.1.10, 2.3.1.85), encoded by ofo:BRW83_0868.
- (R)-3-Hydroxybutanoyl-[acyl-carrier protein] <=> H2O + But-2-enoyl-[acyl-carrier protein] in the cytosol. Crotonoyl-[Acyl-Carrier-Protein] Hydratase (EC 4.2.1.58), encoded by ofo:BRW83_2000.
- Butyryl-ACP + NAD <=> But-2-enoyl-[acyl-carrier protein] + NADH + 2 H+ in the cytosol. 2enoyl-acp reductase (c4:0) (EC 1.3.1.9, 2.3.1.86), encoded by ofo:BRW83_0868.
- NADPH + 2 H+ + But-2-enoyl-[acyl-carrier protein] <=> NADP + Butyryl-ACP in the cytosol. Enoyl-[Acyl-Carrier-Protein] Reductase (Nadph) (N-C4:0) (EC 1.3.1.10), encoded by ofo:BRW83_0868.
- D-3-Hydroxydodecanoyl-[acp] <=> H2O + (2E)-Dodecenoyl-[acp] in the cytosol. Fatty-Acid Synthase (EC 2.3.1.85, 2.3.1.86, 4.2.1.58), encoded by ofo:BRW83_2000.
- Dodecanoyl-ACP + NAD <=> (2E)-Dodecenoyl-[acp] + NADH + 2 H+ in the cytosol. Trans Dodec-2-Enoyl-[Acp] Reductase (EC 1.3.1.9, 2.3.1.86), encoded by ofo:BRW83_0868.
- NADPH + 2 H+ + (2E)-Dodecenoyl-[acp] <=> NADP + Dodecanoyl-ACP in the cytosol. Enoyl-[Acyl-Carrier-Protein] Reductase (Nadph) (N-C12:0) (EC 1.3.1.10, 1.3.1.39, 2.3.1.85), encoded by ofo:BRW83_0868.
- 2 H+ + R-3-hydroxypalmitoyl-acyl-carrierprotein- <=> H2O + (2E)-Hexadecenoyl-[acp] in the cytosol. Fatty-Acid Synthase (EC 2.3.1.85, 2.3.1.86, 4.2.1.61), encoded by ofo:BRW83_2000.
- (2E)-Hexadecenoyl-[acp] + NADPH + H+ <=> hexadecanoyl-acp + NADP in the cytosol. Hexadecanoyl-[Acyl-Carrier Protein:Malonyl-Coa (EC 1.3.1.10, 2.3.1.85), encoded by ofo:BRW83_0868.
- NAD + hexadecanoyl-acp <=> NADH + H+ + (2E)-Hexadecenoyl-[acp] in the cytosol. 2enoyl-acp reductase (c16:0) (EC 1.3.1.9, 2.3.1.86), encoded by ofo:BRW83_0868.
- Palmitate + ATP + CoA => Palmitoyl-CoA + PPi + AMP + H+ in the cytosol. Acyl-Coenzyme A Ligase (EC 6.2.1.3), encoded by ofo:BRW83_1893 or bgm:CAL15_20670.

Genes: kmi:VW41_15805, ofo:BRW83_0518, ofo:BRW83_0769, ofo:BRW83_2156, ofo:BRW83_0519, ofo:BRW83_0868, gma:AciX8_1868, cbol:CGC65_09745, drc:G0Q07_19920, ofo:BRW83_2100, ofo:BRW83_2098, ofo:BRW83_2000, ofo:BRW83_1893, bgm:CAL15_20670, ofo:BRW83_2101, ofo:BRW83_1382

Subsystem: Fatty acid biosynthesis